KBase model GCF_000010165.1: Glycolysis / Gluconeogenesis
Organism: Brevibacillus brevis NBRC 100599
19 reactions and 35 genes.
The model file names no subsystems; reactions are grouped by the subsystem or pathway that their identifiers have in BiGG, VMH, KEGG or MetaCyc, so a group may be only a fragment of its pathway.

- ATP + Oxaloacetate -> ADP + CO2 + Phosphoenolpyruvate in the cytosol. ATP:oxaloacetate carboxy-lyase (transphosphorylating;phosphoenolpyruvate-forming) (EC 4.1.1.49), encoded by BBR47_RS24295.
- ATP + Pyruvate <-> ADP + Phosphoenolpyruvate + H+ in the cytosol. ATP:pyruvate 2-O-phosphotransferase (EC 2.7.1.40), encoded by BBR47_RS07275.
- 2-Phospho-D-glycerate <-> H2O + Phosphoenolpyruvate in the cytosol. 2-phospho-D-glycerate hydro-lyase (phosphoenolpyruvate-forming) (EC 4.2.1.11), encoded by BBR47_RS26185.
- H2O + Salicin-6P -> beta-D-Glucose 6-phosphate + Saligenin in the cytosol. Salicin 6-phosphate glucohydrolase (EC 3.2.1.86), encoded by BBR47_RS28290.
- beta-D-Glucose 6-phosphate <-> D-fructose-6-phosphate in the cytosol. beta-D-Glucose 6-phosphate ketol-isomerase (EC 5.3.1.9), encoded by BBR47_RS29015 or BBR47_RS04800.
- ATP + beta-D-Glucose <-> ADP + H+ + beta-D-Glucose 6-phosphate in the cytosol. ATP:beta-D-glucose 6-phosphotransferase (EC 2.7.1.1, 2.7.1.2), encoded by BBR47_RS29005 and BBR47_RS03910.
- D-glucose-6-phosphate <-> beta-D-Glucose 6-phosphate in the cytosol. alpha-D-Glucose 6-phosphate ketol-isomerase (EC 5.1.3.15, 5.3.1.9), encoded by BBR47_RS04800.
- NAD + Phosphate + Glyceraldehyde3-phosphate <-> NADH + H+ + 1,3-Bisphospho-D-glycerate in the cytosol. D-Glyceraldehyde-3-phosphate:NAD+ oxidoreductase(phosphorylating) (EC 1.2.1.12, 1.2.1.59), encoded by BBR47_RS26205 and BBR47_RS07395.
- ATP + 3-Phosphoglycerate <-> ADP + 1,3-Bisphospho-D-glycerate in the cytosol. ATP:3-phospho-D-glycerate 1-phosphotransferase (EC 2.7.2.3), encoded by BBR47_RS26200.
- NAD + L-Lactate <-> NADH + Pyruvate + H+ in the cytosol. (S)-Lactate:NAD+ oxidoreductase (EC 1.1.1.27), encoded by BBR47_RS05880.
- Pyruvate + TPP + H+ -> CO2 + 2-Hydroxyethyl-ThPP in the cytosol. pyruvate:thiamin diphosphate acetaldehydetransferase (decarboxylating) (EC 1.2.4.1, 2.2.1.6, 4.1.1.1), encoded by (BBR47_RS08430 and BBR47_RS08435) or (BBR47_RS16605 and BBR47_RS16600).
- Lipoamide + 2-Hydroxyethyl-ThPP <-> TPP + S-Acetyldihydrolipoamide in the cytosol. 2-(alpha-Hydroxyethyl)thiamine diphosphate:lipoamide (EC 1.2.4.1), encoded by BBR47_RS16605 and BBR47_RS16600.
- Acetyl-CoA + Dihydrolipoamide <-> CoA + S-Acetyldihydrolipoamide in the cytosol. acetyl-CoA:enzyme N6-(dihydrolipoyl)lysine S-acetyltransferase (EC 2.3.1.12), encoded by BBR47_RS16595 or BBR47_RS25805.
- Glyceraldehyde3-phosphate <-> Glycerone-phosphate in the cytosol. D-glyceraldehyde-3-phosphate aldose-ketose-isomerase (EC 5.3.1.1), encoded by BBR47_RS26195.
- H2O + Arbutin-6P -> Quinol + beta-D-Glucose 6-phosphate in the cytosol. Arbutin 6-phosphate glucohydrolase (EC 3.2.1.86), encoded by BBR47_RS28290.
- 2-Phospho-D-glycerate <-> 3-Phosphoglycerate in the cytosol. 2-Phospho-D-glycerate 2,3-phosphomutase (EC 5.4.2.1, 5.4.2.11, 5.4.2.12), encoded by BBR47_RS20860 or BBR47_RS26190.
- NAD + Ethanol <-> NADH + H+ + Acetaldehyde in the cytosol. Ethanol:NAD+ oxidoreductase (EC 1.1.1.1, 1.1.1.71), encoded by BBR47_RS03370 and BBR47_RS23295 and BBR47_RS23300.
- H2O + NAD + Acetaldehyde -> NADH + Acetate + 2 H+ in the cytosol. Acetaldehyde:NAD+ oxidoreductase (EC 1.2.1.3, 1.2.1.5), encoded by BBR47_RS24035 and BBR47_RS10785 and BBR47_RS21835 and BBR47_RS28250 and BBR47_RS28735 and BBR47_RS15295 and BBR47_RS24925 and BBR47_RS22845 and BBR47_RS28220 and BBR47_RS15730.
- ATP + CoA + Acetate <-> PPi + AMP + Acetyl-CoA + H+ in the cytosol. Acetate:CoA ligase (AMP-forming) (EC 6.2.1.1), encoded by BBR47_RS10865.